Biotin metabolism in Helicobacter pylori Hp A 9
Subsystem of AGORA2 Helicobacter pylori Hp A 9, a genome-scale metabolic model of Helicobacter pylori Hp A 9, version 2.01. It holds 8 reactions and 8 genes.
Reactions are grouped by the subsystem they have in other AGORA2 strains.

reaction | equation | compartment | EC | gene rule | PMID
8-amino-7-oxononanoate synthase | L-alanine + H+ + Pimeloyl-CoA ⇌ 8-Amino-7-oxononanoate + CO2 + CoA | cytoplasm | 2.3.1.47 | - | -
adenosylmethionine-8-amino-7-oxononanoate transaminase | 8-Amino-7-oxononanoate + S-Adenosyl-L-methionine ⇌ S-Adenosyl-4-methylthio-2-oxobutanoate + 7,8-Diaminononanoate | cytoplasm | 2.6.1.62 | 992034.3.780.peg | -
dethiobiotin synthase | ATP + CO2 + 7,8-Diaminononanoate → ADP + Dethiobiotin + 3 H+ + phosphate | cytoplasm | 6.3.3.3 | 992034.3.65.peg | -
Biotin synthase | S-Adenosyl-L-methionine + Dethiobiotin + Sulfur → Biotin + 5-Deoxyadenosine + H+ + L-methionine | cytoplasm | 2.8.1.6 | 992034.3.1500.peg | -
Biotin sulfoxide reductase | d-biotin d-sulfoxide + H+ + NADH → Biotin + H2O + NAD+ | cytoplasm | 1.-.-.- | WP_000028265.1 or AYS31_RS02040 | -
Biotin sulfoxide reductase | d-biotin d-sulfoxide + H+ + NADPH → Biotin + H2O + NADP+ | cytoplasm | 1.-.-.- | WP_000028265.1 or AYS31_RS02040 | -
biotin-carboxyl-carrier-protein:carbon-dioxide ligase (ADP-forming) | Holocarboxylase (biotin covalent bound to Lys residue of apoC) + ATP + Bicarbonate → ADP + Carboxybiotin-carboxyl-carrier protein + H+ + phosphate | cytoplasm | - | AYS31_RS01855 and unknown gene and AYS31_RS01860 and unknown gene | -
Malonyl-CoA methyltransferase BioC | S-Adenosyl-L-methionine + Malonyl-CoA → S-Adenosyl-L-homocysteine + Malonyl-CoA methyl ester | cytoplasm | 2.1.1.197 | 992034.3.1365_2.peg | -